One subsystem of TBepi3256_SEED_model (celawson87/reverseEcology), a genome-scale metabolic model of an organism or community that the file does not name: 8 reactions and 4 genes.
The model file names no subsystems; reactions are grouped by the subsystem or pathway that their identifiers have in BiGG, VMH, KEGG or MetaCyc, so a group may be only a fragment of its pathway.

1. GTP 7,8-8,9-dihydrolase, EC 3.5.4.16
   H2O + GTP → Formamidopyrimidine nucleoside triphosphate  (cytosol_0)
   Genes: TBepi3256_CDS_286

2. Formamidopyrimidine nucleoside triphosphate 7,8-8,9-dihydrolase, EC 3.5.4.16
   H2O + Formamidopyrimidine nucleoside triphosphate ⇌ H+ + 2,5-Diaminopyrimidine nucleoside triphosphate + Formate  (cytosol_0)
   Genes: TBepi3256_CDS_286

3. GTP 7,8-8,9-dihydrolase, EC 6.-.-.-
   2,5-Diaminopyrimidine nucleoside triphosphate ⇌ 2,5-Diamino-6-(5'-triphosphoryl-3',4'-trihydroxy-2'-oxopentyl)- amino-4-oxopyrimidine  (cytosol_0)
   Genes: TBepi3256_CDS_286

4. 2-Amino-4-hydroxy-6-(erythro-1,2,3-trihydroxypropyl), EC 3.5.4.16
   2,5-Diamino-6-(5'-triphosphoryl-3',4'-trihydroxy-2'-oxopentyl)- amino-4-oxopyrimidine → H2O + 7,8-Dihydroneopterin 3'-triphosphate  (cytosol_0)
   Genes: TBepi3256_CDS_286

5. 2-Amino-4-hydroxy-6-hydroxymethyl-7,8-dihydropteridine:4-, EC 2.5.1.15
   6-hydroxymethyl dihydropterin + ABEE ⇌ Dihydropteroate + H2O  (cytosol_0)
   Genes: TBepi3256_CDS_287

6. ATP:2-amino-4-hydroxy-6-hydroxymethyl-7,8-dihydropteridine, EC 2.7.6.3
   6-hydroxymethyl dihydropterin + ATP ⇌ AMP + 2-Amino-4-hydroxy-6-hydroxymethyl-7-8-dihydropteridinediphosphate  (cytosol_0)
   Genes: TBepi3256_CDS_290

7. 2-Amino-4-hydroxy-6-hydroxymethyl-7,8-dihydropteridine-, EC 2.5.1.15
   2-Amino-4-hydroxy-6-hydroxymethyl-7-8-dihydropteridinediphosphate + ABEE → Dihydropteroate + PPi  (cytosol_0)
   Genes: TBepi3256_CDS_287

8. chorismate:L-glutamine aminotransferase, EC 2.6.1.85
   L-Glutamine + Chorismate ⇌ ADC + L-Glutamate  (cytosol_0)
   Genes: TBepi3256_CDS_913 or TBepi3256_CDS_913

Subsystem: Folate biosynthesis